EMBL GEMs Acinetobacter pittii PHEA 2: Lipids
Organism: Acinetobacter pittii PHEA 2
4 reactions and 2 genes.
The model file names no subsystems; reactions are grouped by the subsystem or pathway that their identifiers have in BiGG, VMH, KEGG or MetaCyc, so a group may be only a fragment of its pathway.

1. Acetyl CoA C acyltransferase  decanoyl CoA, EC 2.3.1.16
   Acetyl-CoA + Decanoyl CoA <=> 3-Oxododecanoyl-CoA + CoA  (cytosol)

2. Acetyl CoA C acyltransferase  dodecanoyl CoA
   Acetyl-CoA + Dodecanoyl CoA n C120CoA <=> 3-Oxotetradecanoyl-CoA + CoA  (cytosol)

3. Acyl CoA dehydrogenase  decanoyl CoA, EC 1.1.1, 1.3.99.3
   NAD+ + Decanoyl CoA <=> Trans-Dec-2-enoyl-CoA + H+ + NADH  (cytosol)
   Genes: YP_004994993.1 or YP_004995004.1

4. Acyl CoA dehydrogenase  dodecanoyl CoA
   NAD+ + Dodecanoyl CoA n C120CoA <=> H+ + NADH + Trans Dodec 2 enoyl CoA  (cytosol)
   Genes: YP_004994993.1 or YP_004995004.1